One subsystem of AGORA2 Staphylococcus epidermidis NIHLM040, a genome-scale metabolic model of Staphylococcus epidermidis NIHLM040, version 2.01: 177 reactions and 64 genes (part 1 of 2).

- 14-methyl-hexa-decanoyl-ACP + Coenzyme A <-> acyl carrier protein + fa12coa,Anteiso-C17:0 CoA Anteisoheptadecanoyl-CoA in the cytosol. 14-methyl-hexa-decanoyl-ACP[acyl-carrier-protein] transferase (EC 2.3.1.180), encoded by HMPREF9986_RS05355 or WP_002473278.1.
- 2-methylbutanoyl-CoA(4-) + acyl carrier protein <-> 2-methylbutanoyl-ACP,2-methylbutyryl-ACP + Coenzyme A in the cytosol. 2-methylbutanoyl-CoA[acyl-carrier-protein] transferase (EC 2.3.1.180), encoded by HMPREF9986_RS05355 or WP_002473278.1.
- 12-methyl-tetra-decanoyl-ACP + Coenzyme A <-> acyl carrier protein + fa4coa,Anteiso-C15:0 CoA Anteisopentadecanoyl-CoA in the cytosol. 12-methyl-tetra-decanoyl-ACP[acyl-carrier-protein] transferase (EC 2.3.1.180), encoded by HMPREF9986_RS05355 or WP_002473278.1.
- acyl carrier protein + isobutyryl-CoA(4-) <-> 2-methylpropionyl-ACP,isobutyryl-ACP + Coenzyme A in the cytosol. 2-methylpropionyl-CoA[acyl-carrier-protein] transferase (EC 2.3.1.180), encoded by WP_002473278.1 or HMPREF9986_RS05355.
- 14-methyl-pentadecanoyl-ACP + Coenzyme A <-> acyl carrier protein + fa6coa,Iso-C16:0 CoA Isohexadecanoyl-CoA in the cytosol. 14-methyl-pentadecanoyl-ACP[acyl-carrier-protein] transferase (EC 2.3.1.180), encoded by HMPREF9986_RS05355 or WP_002473278.1.
- 15-methyl-hexa-decanoyl-ACP + Coenzyme A <-> acyl carrier protein + fa11coa, Iso-C17:0 CoA Isoheptadecanoyl-CoA in the cytosol. 15-methyl-hexa-decanoyl-ACP[acyl-carrier-protein] transferase (EC 2.3.1.180), encoded by WP_002473278.1 or HMPREF9986_RS05355.
- 13-methyl-tetra-decanoyl-ACP + Coenzyme A <-> acyl carrier protein + fa3coa,Iso-C15:0 CoA Isopentadecanoyl-CoA in the cytosol. 13-methyl-tetra-decanoyl-ACP[acyl-carrier-protein] transferase (EC 2.3.1.180), encoded by WP_002473278.1 or HMPREF9986_RS05355.
- 12-methyl-tridecanoyl-ACP + Coenzyme A <-> acyl carrier protein + fa1coa,Iso-C14:0 CoA Isotetradecanoyl-CoA in the cytosol. 12-methyl-tridecanoyl-ACP[acyl-carrier-protein] transferase (EC 2.3.1.180), encoded by HMPREF9986_RS05355 or WP_002473278.1.
- acyl carrier protein + Isovaleryl-CoA <-> 3-methylbutanoyl-ACP,isovaleryl-ACP + Coenzyme A in the cytosol. 3-methylbutanoyl-CoA[acyl-carrier-protein] transferase (EC 2.3.1.180), encoded by HMPREF9986_RS05355 or WP_002473278.1.
- Coenzyme A + Palmitoyl-ACP (n-C16:0ACP) <-> acyl carrier protein + Palmitoyl-CoA (n-C16:0CoA) in the cytosol. hexadecanoyl-ACP[acyl-carrier-protein] transferase (EC 2.3.1.180), encoded by HMPREF9986_RS05355 or WP_002473278.1.
- Coenzyme A + Octadecanoyl-ACP (n-C18:0ACP) <-> acyl carrier protein + Stearoyl-CoA (n-C18:0CoA) in the cytosol. stearyl-ACP[acyl-carrier-protein] transferase (EC 2.3.1.180), encoded by HMPREF9986_RS05355 or WP_002473278.1.
- Coenzyme A + Myristoyl-ACP (n-C14:0ACP) <-> acyl carrier protein + Tetradecanoyl-CoA (n-C14:0CoA) in the cytosol. tetradecanoyl-ACP[acyl-carrier-protein] transferase (EC 2.3.1.180), encoded by WP_002473278.1 or HMPREF9986_RS05355.
- 1-tetradecanoyl-sn-glycerol 3-phosphate + Tetradecanoyl-CoA (n-C14:0CoA) -> Coenzyme A + 1,2-ditetradecanoyl-sn-glycerol 3-phosphate in the cytosol. myristoyl-1-acylglycerol-3-phosphate O-acyltransferase (EC 2.3.1.51), encoded by WP_002474689.1 or HMPREF9986_RS09100.
- CTP + proton + 1,2-ditetradecanoyl-sn-glycerol 3-phosphate -> CDP-1,2-ditetradecanoylglycerol + Diphosphate in the cytosol. CDP-diacylglycerol synthetase (n-C14:0) (EC 2.7.7.41), encoded by HMPREF9986_RS05505 or EQW00_RS07940.
- CDP-1,2-ditetradecanoylglycerol + Glycerol 3-phosphate -> CMP + proton + Phosphatidylglycerophosphate (ditetradecanoyl, n-C14:0) in the cytosol. Phosphatidylglycerol synthase (n-C14:0) (EC 2.7.8.5), encoded by HMPREF9986_RS05615 or WP_002468559.1.
- 1-octadecanoyl-sn-glycerol 3-phosphate + Stearoyl-CoA (n-C18:0CoA) -> Coenzyme A + 1,2-dioctadecanoyl-sn-glycerol 3-phosphate in the cytosol. stearoyl-1-acylglycerol-3-phosphate O-acyltransferase (EC 2.3.1.51), encoded by WP_002474689.1 or HMPREF9986_RS09100.
- CTP + proton + 1,2-dioctadecanoyl-sn-glycerol 3-phosphate -> CDP-1,2-dioctadecanoylglycerol + Diphosphate in the cytosol. CDP-diacylglycerol synthetase (n-C18:0) (EC 2.7.7.41), encoded by EQW00_RS07940 or HMPREF9986_RS05505.
- CDP-1,2-dioctadecanoylglycerol + Glycerol 3-phosphate -> CMP + proton + Phosphatidylglycerophosphate (dioctadecanoyl, n-C18:0) in the cytosol. Phosphatidylglycerol synthase (n-C18:0) (EC 2.7.8.5), encoded by WP_002468559.1 or HMPREF9986_RS05615.
- Water + Phosphatidylglycerophosphate (dioctadecanoyl, n-C18:0) -> Phosphatidylglycerol (dioctadecanoyl, n-C18:0) + hydrogenphosphate in the cytosol. phosphatidylglycerol phosphate phosphatase (n-C18:0) (EC 3.1.3.27), no gene assigned.
- 2 Phosphatidylglycerol (dioctadecanoyl, n-C18:0) <-> cardiolipin (tetraoctadecanoyl, n-C18:0) + Glycerol in the cytosol. stearoyl-cardiolipin synthase (EC 2.7.8.-), encoded by HMPREF9986_RS01435 or HMPREF9986_RS05770.
- 2 Phosphatidylglycerol (ditetradecanoyl, n-C14:0) <-> cardiolipin (tetratetradecanoyl, n-C14:0) + Glycerol in the cytosol. myristoyl-cardiolipin synthase (EC 2.7.8.-), encoded by HMPREF9986_RS01435 or HMPREF9986_RS05770.
- 2 Phosphatidylglycerol (dihexadecanoyl, n-C16:0) <-> cardiolipin (tetrahexadecanoyl, n-C16:0) + Glycerol in the cytosol. palmitoyl-cardiolipin synthase (EC 2.7.8.-), encoded by HMPREF9986_RS05770 or HMPREF9986_RS01435.
- 2 Phosphatidylglycerol (12-methyl-tetradecanoyl, anteiso-C15) <-> cardiolipin (12-methyl-tetradecanoyl, anteiso-C15) + Glycerol in the cytosol. anteisopentadecanoyl-cardiolipin synthase (EC 2.7.8.-), encoded by HMPREF9986_RS01435 or HMPREF9986_RS05770.
- 2 Phosphatidylglycerol (14-methyl-hexadecanoyl, anteiso-C17) <-> cardiolipin (14-methyl-hexadecanoyl, anteiso-C17) + Glycerol in the cytosol. anteisoheptadecanoyl-cardiolipin synthase (EC 2.7.8.-), encoded by HMPREF9986_RS05770 or HMPREF9986_RS01435.
- 2 Phosphatidylglycerol (12-methyltridecanoyl, iso-C14) <-> cardiolipin (12-methyl-tridecanoyl, iso-C14) + Glycerol in the cytosol. isotetradecanoyl-cardiolipin synthase (EC 2.7.8.-), encoded by HMPREF9986_RS01435 or HMPREF9986_RS05770.
- 2 Phosphatidylglycerol (13-methyltetradecanoyl, iso-C15) <-> cardiolipin (13-methyl-tetradecanoyl, iso-C15) + Glycerol in the cytosol. isopentadecanoyl-cardiolipin synthase (EC 2.7.8.-), encoded by HMPREF9986_RS05770 or HMPREF9986_RS01435.
- 2 Phosphatidylglycerol (14-methylpentadecanoyl, iso-C16) <-> cardiolipin (14-methyl-pentadecanoyl, iso-C16) + Glycerol in the cytosol. isohexadecanoyl-cardiolipin synthase (EC 2.7.8.-), encoded by HMPREF9986_RS01435 or HMPREF9986_RS05770.
- 2 Phosphatidylglycerol (15-methyl-hexadecanoyl, iso-C17) <-> cardiolipin (15-methyl-hexadecanoyl, iso-C17) + Glycerol in the cytosol. isoheptadecanoyl-cardiolipin synthase (EC 2.7.8.-), encoded by HMPREF9986_RS05770 or HMPREF9986_RS01435.
- Glycerol + Nicotinamide adenine dinucleotide -> glycerone + proton + Nicotinamide adenine dinucleotide - reduced in the cytosol. Glycerol dehydrogenase (EC 1.1.1.6), encoded by (WP_002458095.1 or HMPREF9986_RS08015) or (HMPREF9986_RS08015 or WP_002458095.1).
- ATP + Glycerol -> ADP + Glycerol 3-phosphate + proton in the cytosol. Glycerol Kinase (EC 2.7.1.30), encoded by HMPREF9986_RS05700 or WP_002476673.1.
- Dodecanoyl-ACP (n-C12:0ACP) + Glycerol 3-phosphate -> 1-acyl-sn-glycerol 3-phosphate(2-) + acyl carrier protein in the cytosol. glycerol-3-phosphate acyltransferase (C12:0) (EC 2.3.1.15), encoded by HMPREF9986_RS10785 and HMPREF9986_RS05350.
- 1-acyl-sn-glycerol 3-phosphate(2-) + Dodecanoyl-ACP (n-C12:0ACP) -> acyl carrier protein + 1,2-didodecanoyl-sn-glycerol 3-phosphate in the cytosol. 1-tetradecanoyl-sn-glycerol 3-phosphate O-acyltransferase (n-C12:0) (EC 2.3.1.51), encoded by WP_002474689.1 or HMPREF9986_RS09100.
- CTP + proton + 1,2-didodecanoyl-sn-glycerol 3-phosphate -> CDP-1,2-didodecanoylglycerol + Diphosphate in the cytosol. CDP-diacylglycerol synthetase (n-C12:0) (EC 2.7.7.41), encoded by HMPREF9986_RS05505 or EQW00_RS07940.
- CDP-1,2-didodecanoylglycerol + Glycerol 3-phosphate -> CMP + proton + Phosphatidylglycerophosphate (didodecanoyl, n-C12:0) in the cytosol. Phosphatidylglycerol synthase (n-C12:0) (EC 2.7.8.5), encoded by WP_002468559.1 or HMPREF9986_RS05615.
- 1-acyl-sn-glycerol 3-phosphate(2-) + Water -> laurate + Glycerol 3-phosphate + proton in the cytosol. Lysophospholipase L1 (2-acylglycerophosphotidate, n-C12:0) (EC 3.1.1.5), encoded by HMPREF9986_RS08960 or HMPREF9986_RS05710 or WP_002489440.1 or WP_002498344.1.
- Glycerol 3-phosphate + Myristoyl-ACP (n-C14:0ACP) -> 1-tetradecanoyl-sn-glycerol 3-phosphate + acyl carrier protein in the cytosol. glycerol-3-phosphate acyltransferase (C14:0) (EC 2.3.1.15), encoded by HMPREF9986_RS05350 and HMPREF9986_RS10785.
- 1-tetradecanoyl-sn-glycerol 3-phosphate + Myristoyl-ACP (n-C14:0ACP) -> acyl carrier protein + 1,2-ditetradecanoyl-sn-glycerol 3-phosphate in the cytosol. 1-tetradecanoyl-sn-glycerol 3-phosphate O-acyltransferase (n-C14:0) (EC 2.3.1.51), encoded by WP_002474689.1 or HMPREF9986_RS09100.
- 1-tetradecanoyl-sn-glycerol 3-phosphate + Water -> Glycerol 3-phosphate + proton + tetradecanoate (n-C14:0) in the cytosol. Lysophospholipase L1 (2-acylglycerophosphotidate, n-C14:0) (EC 3.1.1.5), encoded by HMPREF9986_RS05710 or HMPREF9986_RS08960 or WP_002498344.1 or WP_002489440.1.
- Glycerol 3-phosphate + cis-tetradec-7-enoyl-[acyl-carrier protein] (n-C14:1) -> 1-tetradec-7-enoyl-sn-glycerol 3-phosphate + acyl carrier protein in the cytosol. glycerol-3-phosphate acyltransferase (C14:1) (EC 2.3.1.15), encoded by HMPREF9986_RS10785 and HMPREF9986_RS05350.
- 1-tetradec-7-enoyl-sn-glycerol 3-phosphate + cis-tetradec-7-enoyl-[acyl-carrier protein] (n-C14:1) -> acyl carrier protein + 1,2-ditetradec-7-enoyl-sn-glycerol 3-phosphate in the cytosol. 1-tetradec-7-enoyl-sn-glycerol 3-phosphate O-acyltransferase (n-C14:1) (EC 2.3.1.51), encoded by HMPREF9986_RS09100 or WP_002474689.1.
- CTP + proton + 1,2-ditetradec-7-enoyl-sn-glycerol 3-phosphate -> CDP-1,2-ditetradec-7-enoylglycerol + Diphosphate in the cytosol. CDP-diacylglycerol synthetase (n-C14:1) (EC 2.7.7.41), encoded by HMPREF9986_RS05505 or EQW00_RS07940.
- CDP-1,2-ditetradec-7-enoylglycerol + Glycerol 3-phosphate -> CMP + proton + Phosphatidylglycerophosphate (ditetradec-7-enoyl, n-C14:1) in the cytosol. Phosphatidylglycerol synthase (n-C14:1) (EC 2.7.8.5), encoded by HMPREF9986_RS05615 or WP_002468559.1.
- 1-tetradec-7-enoyl-sn-glycerol 3-phosphate + Water -> Glycerol 3-phosphate + proton + tetradecenoate (n-C14:1) in the cytosol. Lysophospholipase L1 (2-acylglycerophosphotidate, n-C14:1) (EC 3.1.1.5), encoded by HMPREF9986_RS05710 or HMPREF9986_RS08960 or WP_002498344.1 or WP_002489440.1.
- Glycerol 3-phosphate + Palmitoyl-ACP (n-C16:0ACP) -> 1-hexadecanoyl-sn-glycerol 3-phosphate + acyl carrier protein in the cytosol. glycerol-3-phosphate acyltransferase (C16:0) (EC 2.3.1.15), encoded by HMPREF9986_RS05350 and HMPREF9986_RS10785.
- 1-hexadecanoyl-sn-glycerol 3-phosphate + Palmitoyl-CoA (n-C16:0CoA) -> Coenzyme A + 1,2-dihexadecanoyl-sn-glycerol 3-phosphate in the cytosol. palmitoyl-1-acylglycerol-3-phosphate O-acyltransferase (EC 2.3.1.51), encoded by HMPREF9986_RS09100 or WP_002474689.1.
- CTP + proton + 1,2-dihexadecanoyl-sn-glycerol 3-phosphate -> CDP-1,2-dihexadecanoylglycerol + Diphosphate in the cytosol. CDP-diacylglycerol synthetase (n-C16:0) (EC 2.7.7.41), encoded by HMPREF9986_RS05505 or EQW00_RS07940.
- CDP-1,2-dihexadecanoylglycerol + Glycerol 3-phosphate -> CMP + proton + Phosphatidylglycerophosphate (dihexadecanoyl, n-C16:0) in the cytosol. Phosphatidylglycerol synthase (n-C16:0) (EC 2.7.8.5), encoded by WP_002468559.1 or HMPREF9986_RS05615.
- 1-hexadecanoyl-sn-glycerol 3-phosphate + Palmitoyl-ACP (n-C16:0ACP) -> acyl carrier protein + 1,2-dihexadecanoyl-sn-glycerol 3-phosphate in the cytosol. 1-hexadecanoyl-sn-glycerol 3-phosphate O-acyltransferase (n-C16:0) (EC 2.3.1.51), encoded by HMPREF9986_RS09100 or WP_002474689.1.
- 1-hexadecanoyl-sn-glycerol 3-phosphate + Water -> Glycerol 3-phosphate + proton + Hexadecanoate (n-C16:0) in the cytosol. Lysophospholipase L1 (2-acylglycerophosphotidate, n-C16:0) (EC 3.1.1.5), encoded by HMPREF9986_RS05710 or HMPREF9986_RS08960 or WP_002498344.1 or WP_002489440.1.
- Glycerol 3-phosphate + cis-hexadec-9-enoyl-[acyl-carrier protein] (n-C16:1) -> 1-hexadec-9-enoyl-sn-glycerol 3-phosphate + acyl carrier protein in the cytosol. glycerol-3-phosphate acyltransferase (C16:1) (EC 2.3.1.15), encoded by HMPREF9986_RS10785 and HMPREF9986_RS05350.
- 1-hexadec-9-enoyl-sn-glycerol 3-phosphate + cis-hexadec-9-enoyl-[acyl-carrier protein] (n-C16:1) -> acyl carrier protein + 1,2-dihexadec-9-enoyl-sn-glycerol 3-phosphate in the cytosol. 1-hexadec-7-enoyl-sn-glycerol 3-phosphate O-acyltransferase (n-C16:1) (EC 2.3.1.51), encoded by HMPREF9986_RS09100 or WP_002474689.1.
- CTP + proton + 1,2-dihexadec-9-enoyl-sn-glycerol 3-phosphate -> CDP-1,2-dihexadec-9-enoylglycerol + Diphosphate in the cytosol. CDP-diacylglycerol synthetase (n-C16:1) (EC 2.7.7.41), encoded by HMPREF9986_RS05505 or EQW00_RS07940.
- CDP-1,2-dihexadec-9-enoylglycerol + Glycerol 3-phosphate -> CMP + proton + Phosphatidylglycerophosphate (dihexadec-9-enoyl, n-C16:1) in the cytosol. Phosphatidylglycerol synthase (n-C16:1) (EC 2.7.8.5), encoded by HMPREF9986_RS05615 or WP_002468559.1.
- 1-hexadec-9-enoyl-sn-glycerol 3-phosphate + Water -> Glycerol 3-phosphate + proton + Hexadecenoate (n-C16:1) in the cytosol. Lysophospholipase L1 (2-acylglycerophosphotidate, n-C16:1) (EC 3.1.1.5), encoded by HMPREF9986_RS05710 or HMPREF9986_RS08960 or WP_002498344.1 or WP_002489440.1.
- Glycerol 3-phosphate + Octadecanoyl-ACP (n-C18:0ACP) -> 1-octadecanoyl-sn-glycerol 3-phosphate + acyl carrier protein in the cytosol. glycerol-3-phosphate acyltransferase (C18:0) (EC 2.3.1.15), encoded by HMPREF9986_RS05350 and HMPREF9986_RS10785.
- 1-octadecanoyl-sn-glycerol 3-phosphate + Octadecanoyl-ACP (n-C18:0ACP) -> acyl carrier protein + 1,2-dioctadecanoyl-sn-glycerol 3-phosphate in the cytosol. 1-octadecanoyl-sn-glycerol 3-phosphate O-acyltransferase (n-C18:0) (EC 2.3.1.51), encoded by WP_002474689.1 or HMPREF9986_RS09100.
- Water + 1,2-dioctadecanoyl-sn-glycerol 3-phosphate -> 1,2-Diacyl-sn-glycerol (dioctadecanoyl, n-C18:0) + hydrogenphosphate in the cytosol. Phosphatidate phosphatase (n-C18:0) (EC 3.1.3.4), no gene assigned.
- 1,2-Diacyl-sn-glycerol (dioctadecanoyl, n-C18:0) + ATP -> ADP + proton + 1,2-dioctadecanoyl-sn-glycerol 3-phosphate in the cytosol. diacylglycerol kinase (n-C18:0) (EC 2.7.1.107), encoded by HMPREF9986_RS09785 or WP_002497938.1 or WP_002473921.1.
- 1-octadecanoyl-sn-glycerol 3-phosphate + Water -> Glycerol 3-phosphate + proton + octadecanoate (n-C18:0) in the cytosol. Lysophospholipase L1 (2-acylglycerophosphotidate, n-C18:0) (EC 3.1.1.5), encoded by WP_002498344.1 or WP_002489440.1 or HMPREF9986_RS05710 or HMPREF9986_RS08960.
- Glycerol 3-phosphate + cis-octadec-11-enoyl-[acyl-carrier protein] (n-C18:1) -> 1-octadec-11-enoyl-sn-glycerol 3-phosphate + acyl carrier protein in the cytosol. glycerol-3-phosphate acyltransferase (C18:1) (EC 2.3.1.15), encoded by HMPREF9986_RS05350 and HMPREF9986_RS10785.
- 1-octadec-11-enoyl-sn-glycerol 3-phosphate + cis-octadec-11-enoyl-[acyl-carrier protein] (n-C18:1) -> acyl carrier protein + 1,2-dioctadec-11-enoyl-sn-glycerol 3-phosphate in the cytosol. 1-octadec-7-enoyl-sn-glycerol 3-phosphate O-acyltransferase (n-C18:1) (EC 2.3.1.51), encoded by HMPREF9986_RS09100 or WP_002474689.1.
- CTP + proton + 1,2-dioctadec-11-enoyl-sn-glycerol 3-phosphate -> CDP-1,2-dioctadec-11-enoylglycerol + Diphosphate in the cytosol. CDP-diacylglycerol synthetase (n-C18:1) (EC 2.7.7.41), encoded by EQW00_RS07940 or HMPREF9986_RS05505.
- CDP-1,2-dioctadec-11-enoylglycerol + Glycerol 3-phosphate -> CMP + proton + Phosphatidylglycerophosphate (dioctadec-11-enoyl, n-C18:1) in the cytosol. Phosphatidylglycerol synthase (n-C18:1) (EC 2.7.8.5), encoded by HMPREF9986_RS05615 or WP_002468559.1.
- 1-octadec-11-enoyl-sn-glycerol 3-phosphate + Water -> Glycerol 3-phosphate + proton + octadecenoate (n-C18:1) in the cytosol. Lysophospholipase L1 (2-acylglycerophosphotidate, n-C18:1) (EC 3.1.1.5), encoded by HMPREF9986_RS08960 or HMPREF9986_RS05710 or WP_002489440.1 or WP_002498344.1.
- fa4coa,Anteiso-C15:0 CoA Anteisopentadecanoyl-CoA + Glycerol 3-phosphate + proton -> 1-anteisopentadecanoyl-sn-glycerol 3-phosphate (12-methyl-tetradecanoyl, anteiso-C15) + Coenzyme A in the cytosol. anteisopentadecanoyl-glycerol-3-phosphate O-acyltransferase (EC 2.3.1.15), encoded by HMPREF9986_RS10785 and HMPREF9986_RS05350.
- 1-anteisopentadecanoyl-sn-glycerol 3-phosphate (12-methyl-tetradecanoyl, anteiso-C15) + fa4coa,Anteiso-C15:0 CoA Anteisopentadecanoyl-CoA -> Coenzyme A + proton + 1,2-dianteisopentadecanoyl-sn-glycerol 3-phosphate (12-methyl-tetradecanoyl, anteiso-C15) in the cytosol. anteisopentadecanoyl-1-acylglycerol-3-phosphate O-acyltransferase (EC 2.3.1.51), encoded by WP_002474689.1 or HMPREF9986_RS09100.
- CTP + proton + 1,2-dianteisopentadecanoyl-sn-glycerol 3-phosphate (12-methyl-tetradecanoyl, anteiso-C15) -> CDP-1,2-dianteisopentadecanoylglycerol (12-methyl-tetradecanoyl, anteiso-C15) + Diphosphate in the cytosol. anteisopentadecanoyl-phosphatidate cytidylyltransferase (EC 2.7.7.41), encoded by EQW00_RS07940 or HMPREF9986_RS05505.
- CDP-1,2-dianteisopentadecanoylglycerol (12-methyl-tetradecanoyl, anteiso-C15) + Glycerol 3-phosphate -> CMP + proton + Phosphatidylglycerophosphate (12-methyl-tetradecanoyl, anteiso-C15) in the cytosol. anteisopentadecanoyl-CDPdiacylglycerolsn-glycerol-3-phosphate 3-phosphatidyltransferase (EC 2.7.8.5), encoded by HMPREF9986_RS05615 or WP_002468559.1.
- fa12coa,Anteiso-C17:0 CoA Anteisoheptadecanoyl-CoA + Glycerol 3-phosphate -> 1-anteisoheptadecanoyl-sn-glycerol 3-phosphate (14-methyl-hexadecanoyl, anteiso-C17) + Coenzyme A in the cytosol. anteisoheptadecanoyl-glycerol-3-phosphate O-acyltransferase (EC 2.3.1.15), encoded by HMPREF9986_RS05350 and HMPREF9986_RS10785.
- 1-anteisoheptadecanoyl-sn-glycerol 3-phosphate (14-methyl-hexadecanoyl, anteiso-C17) + fa12coa,Anteiso-C17:0 CoA Anteisoheptadecanoyl-CoA -> Coenzyme A + 1,2-dianteisoheptadecanoyl-sn-glycerol 3-phosphate (14-methyl-hexadecanoyl, anteiso-C17) in the cytosol. anteisoheptadecanoyl-1-acylglycerol-3-phosphate O-acyltransferase (EC 2.3.1.51), encoded by WP_002474689.1 or HMPREF9986_RS09100.
- CTP + proton + 1,2-dianteisoheptadecanoyl-sn-glycerol 3-phosphate (14-methyl-hexadecanoyl, anteiso-C17) -> CDP-1,2-dianteisoheptadecanoylglycerol (14-methyl-hexadecanoyl, anteiso-C17) + Diphosphate in the cytosol. anteisoheptadecanoyl-phosphatidate cytidylyltransferase (EC 2.7.7.41), encoded by EQW00_RS07940 or HMPREF9986_RS05505.
- CDP-1,2-dianteisoheptadecanoylglycerol (14-methyl-hexadecanoyl, anteiso-C17) + Glycerol 3-phosphate -> CMP + proton + Phosphatidylglycerophosphate (14-methyl-hexadecanoyl, anteiso-C17) in the cytosol. anteisoheptadecanoyl-CDPdiacylglycerolsn-glycerol-3-phosphate 3-phosphatidyltransferase (EC 2.7.8.5), encoded by HMPREF9986_RS05615 or WP_002468559.1.
- Water + Phosphatidylglycerophosphate (14-methyl-hexadecanoyl, anteiso-C17) -> Phosphatidylglycerol (14-methyl-hexadecanoyl, anteiso-C17) + hydrogenphosphate in the cytosol. anteisoheptadecanoyl-Phosphatidylglycerophosphate phosphohydrolase (EC 3.1.3.27), no gene assigned.
- CDP-1,2-dianteisoheptadecanoylglycerol (14-methyl-hexadecanoyl, anteiso-C17) + L-serine -> CMP + proton + Phosphatidylserine (14-methyl-hexadecanoyl, anteiso-C17) in the cytosol. anteisoheptadecanoyl-CDPdiacylglycerol-serine O-phosphatidyltransferase (EC 2.7.8.8), no gene assigned.
- proton + Phosphatidylserine (14-methyl-hexadecanoyl, anteiso-C17) -> Carbon dioxide + Phosphatidylethanolamine (14-methyl-hexadecanoyl, anteiso-C17) in the cytosol. anteisoheptadecanoyl-phosphatidylserine decarboxylase (EC 4.1.1.65), no gene assigned.
- Water + 1,2-dianteisoheptadecanoyl-sn-glycerol 3-phosphate (14-methyl-hexadecanoyl, anteiso-C17) -> 1,2-Dianteisoheptadecanoyl-sn-glycerol + hydrogenphosphate in the cytosol. anteisoheptadecanoyl-phosphatidic acid phosphatase (EC 3.1.3.4), no gene assigned.
- 1,2-Dianteisoheptadecanoyl-sn-glycerol + UDPglucose <-> proton + Monoglucosyl-1,2 dianteisoheptadecanoylglycerol + UDP in the cytosol. anteisoheptadecanoyl-UDP-glucosyltransferase (monoglucosyl), encoded by HMPREF9986_RS02775.
- Monoglucosyl-1,2 dianteisoheptadecanoylglycerol + UDPglucose <-> Diglucosyl-1,2 dianteisoheptadecanoylglycerol + proton + UDP in the cytosol. anteisoheptadecanoyl-UDP-glucosyltransferase (diglucosyl), encoded by HMPREF9986_RS02775.
- 1,2-Dianteisoheptadecanoyl-sn-glycerol + ATP -> ADP + proton + 1,2-dianteisoheptadecanoyl-sn-glycerol 3-phosphate (14-methyl-hexadecanoyl, anteiso-C17) in the cytosol. anteisoheptadecanoyl-Diacylglycerol kinase (EC 2.7.1.107), encoded by WP_002497938.1 or HMPREF9986_RS09785 or WP_002473921.1.
- Glycerol 3-phosphate + proton + fa1coa,Iso-C14:0 CoA Isotetradecanoyl-CoA -> 1-isotetradecanoyl-sn-glycerol 3-phosphate (12-methyl-tridecanoyl, iso-C14) + Coenzyme A in the cytosol. isotetradecanoyl-glycerol-3-phosphate O-acyltransferase (EC 2.3.1.15), encoded by HMPREF9986_RS10785 and HMPREF9986_RS05350.
- 1-isotetradecanoyl-sn-glycerol 3-phosphate (12-methyl-tridecanoyl, iso-C14) + fa1coa,Iso-C14:0 CoA Isotetradecanoyl-CoA -> Coenzyme A + proton + 1,2-diisotetradecanoyl-sn-glycerol 3-phosphate (12-methyl-tridecanoyl, iso-C14) in the cytosol. isotetradecanoyl-1-acylglycerol-3-phosphate O-acyltransferase (EC 2.3.1.51), encoded by WP_002474689.1 or HMPREF9986_RS09100.
- CTP + proton + 1,2-diisotetradecanoyl-sn-glycerol 3-phosphate (12-methyl-tridecanoyl, iso-C14) -> CDP-1,2-diisotetradecanoylglycerol (12-methyl-tridecanoyl, iso-C14) + Diphosphate in the cytosol. isotetradecanoyl-phosphatidate cytidylyltransferase (EC 2.7.7.41), encoded by HMPREF9986_RS05505 or EQW00_RS07940.
- CDP-1,2-diisotetradecanoylglycerol (12-methyl-tridecanoyl, iso-C14) + Glycerol 3-phosphate -> CMP + proton + Phosphatidylglycerophosphate (12-methyltridecanoyl, iso-C14) in the cytosol. isotetradecanoyl-CDPdiacylglycerolsn-glycerol-3-phosphate 3-phosphatidyltransferase (EC 2.7.8.5), encoded by WP_002468559.1 or HMPREF9986_RS05615.
- Glycerol 3-phosphate + proton + fa3coa,Iso-C15:0 CoA Isopentadecanoyl-CoA -> 1-isopentadecanoyl-sn-glycerol 3-phosphate (13-methyl-tetradecanoyl, iso-C15) + Coenzyme A in the cytosol. isopentadecanoyl-glycerol-3-phosphate O-acyltransferase (EC 2.3.1.15), encoded by HMPREF9986_RS10785 and HMPREF9986_RS05350.
- 1-isopentadecanoyl-sn-glycerol 3-phosphate (13-methyl-tetradecanoyl, iso-C15) + fa3coa,Iso-C15:0 CoA Isopentadecanoyl-CoA -> Coenzyme A + proton + 1,2-diisopentadecanoyl-sn-glycerol 3-phosphate (13-methyl-tetradecanoyl, iso-C15) in the cytosol. isopentadecanoyl-1-acylglycerol-3-phosphate O-acyltransferase (EC 2.3.1.51), encoded by WP_002474689.1 or HMPREF9986_RS09100.
- CTP + proton + 1,2-diisopentadecanoyl-sn-glycerol 3-phosphate (13-methyl-tetradecanoyl, iso-C15) -> CDP-1,2-diisopentadecanoylglycerol (13-methyl-tetradecanoyl, iso-C15) + Diphosphate in the cytosol. isopentadecanoyl-phosphatidate cytidylyltransferase (EC 2.7.7.41), encoded by EQW00_RS07940 or HMPREF9986_RS05505.
- CDP-1,2-diisopentadecanoylglycerol (13-methyl-tetradecanoyl, iso-C15) + Glycerol 3-phosphate -> CMP + proton + Phosphatidylglycerophosphate (13-methyltetradecanoyl, iso-C15) in the cytosol. isopentadecanoyl-CDPdiacylglycerolsn-glycerol-3-phosphate 3-phosphatidyltransferase (EC 2.7.8.5), encoded by WP_002468559.1 or HMPREF9986_RS05615.
- Glycerol 3-phosphate + proton + fa6coa,Iso-C16:0 CoA Isohexadecanoyl-CoA -> 1-isohexadecanoyl-sn-glycerol 3-phosphate (14-methyl-pentadecanoyl, iso-C16) + Coenzyme A in the cytosol. isohexadecanoyl-glycerol-3-phosphate O-acyltransferase (EC 2.3.1.15), encoded by HMPREF9986_RS05350 and HMPREF9986_RS10785.

Subsystem: Glycerophospholipid metabolism